dZTP biosynthesis in an organism or community that the file does not name
Subsystem of L_lactis_NZ9000 (DriesClose/Validation-PaRMMoSaHN), a genome-scale metabolic model of an organism or community that the file does not name. It holds 31 reactions and 4 genes.

1. NAD+ phosphohydrolase (rxn00076_c0), EC 3.6.1.23, 3.6.1.9, 3.6.1.19
   H2O + NAD -> 2 H+ + AMP + Nicotinamide ribonucleotide  (cytosol)
   Genes: KDHFCO_01010

2. ATP:2'-deoxy-5-hydroxymethylcytidine-5'-diphosphate phosphotransferase (rxn00107_c0), EC 2.7.4.6
   ATP + 2'-Deoxy-5-hydroxymethylcytidine-5'-diphosphate <-> ADP + 2'-Deoxy-5-hydroxymethylcytidine-5'-triphosphate  (cytosol)
   Genes: KDHFCO_12245

3. ATP:UDP phosphotransferase (rxn00117_c0), EC 2.7.4.6
   ATP + UDP <-> ADP + UTP  (cytosol)
   Genes: KDHFCO_12245

4. Uridine triphosphate pyrophosphohydrolase (rxn00463_c0), EC 3.6.1.23, 3.6.1.9, 3.6.1.19
   H2O + UTP -> PPi + 2 H+ + UMP  (cytosol)
   Genes: KDHFCO_01010

5. FAD nucleotidohydrolase (rxn00121_c0), EC 3.6.1.23, 3.6.1.9, 3.6.1.19
   H2O + FAD -> 2 H+ + AMP + FMN  (cytosol)
   Genes: KDHFCO_01010

6. UDP-glucose glucophosphohydrolase (rxn00212_c0), EC 3.6.1.23, 3.6.1.9, 3.6.1.19
   H2O + UDP-glucose -> 2 H+ + UMP + Glucose-1-phosphate  (cytosol)
   Genes: KDHFCO_01010

7. ATP:GDP phosphotransferase (rxn00237_c0), EC 2.7.4.6
   ATP + GDP <-> ADP + GTP  (cytosol)
   Genes: KDHFCO_12245

8. ATP:nucleoside-diphosphate phosphotransferase (rxn00238_c0), EC 2.7.4.6
   ATP + NDP <-> ADP + NTP  (cytosol)
   Genes: KDHFCO_12245

9. GTP diphosphohydrolase (diphosphate-forming) (rxn00301_c0), EC 3.6.1.23, 3.6.1.9, 3.6.1.19
   H2O + GTP -> PPi + 2 H+ + GMP  (cytosol)
   Genes: KDHFCO_01010

10. ATP:GMP phosphotransferase (rxn00239_c0), EC 2.7.4.8
   H+ + ATP + GMP <-> ADP + GDP  (cytosol)
   Genes: KDHFCO_11165

11. 3'-phosphoadenylyl-sulfate sulfohydrolase (rxn00359_c0), EC 3.6.1.23, 3.6.1.9, 3.6.1.19
   H2O + 3-phosphoadenylylsulfate -> 2 H+ + Adenosine 3-5-bisphosphate + Sulfate  (cytosol)
   Genes: KDHFCO_01010

12. ATP:CDP phosphotransferase (rxn00409_c0), EC 2.7.4.6
   ATP + CDP <-> ADP + CTP  (cytosol)
   Genes: KDHFCO_12245

13. ATP:IDP phosphotransferase (rxn00515_c0), EC 2.7.4.6
   ATP + IDP <-> ADP + ITP  (cytosol)
   Genes: KDHFCO_12245

14. Inosine 5'-triphosphate pyrophosphohydrolase (rxn00514_c0), EC 3.6.1.23, 3.6.1.9, 3.6.1.19
   H2O + ITP -> PPi + 2 H+ + IMP  (cytosol)
   Genes: KDHFCO_01010

15. N6-(1,2-dicarboxyethyl)AMP AMP-lyase (fumarate-forming) (rxn00800_c0), EC 4.3.2.2
   Adenylosuccinate <-> AMP + Fumarate  (cytosol)
   Genes: KDHFCO_04125

16. 1-(5'-Phosphoribosyl)-5-amino-4-(N-succinocarboxamide)-imidazole AMP-lyase (rxn03136_c0), EC 4.3.2.2
   SAICAR <-> H+ + Fumarate + AICAR  (cytosol)
   Genes: KDHFCO_04125

17. ATP:dADP phosphotransferase (rxn00839_c0), EC 2.7.4.6
   ATP + dADP <-> ADP + dATP  (cytosol)
   Genes: KDHFCO_12245

18. ATP:dTDP phosphotransferase (rxn01512_c0), EC 2.7.4.6
   ATP + dTDP <-> ADP + TTP  (cytosol)
   Genes: KDHFCO_12245

19. ATP:dCDP phosphotransferase (rxn01673_c0), EC 2.7.4.6
   ATP + dCDP <-> ADP + dCTP  (cytosol)
   Genes: KDHFCO_12245

20. ATP:dUDP phosphotransferase (rxn01678_c0), EC 2.7.4.6
   ATP + dUDP <-> ADP + dUTP  (cytosol)
   Genes: KDHFCO_12245

21. dUTP nucleotidohydrolase (rxn01519_c0), EC 3.6.1.23, 3.6.1.9, 3.6.1.19
   H2O + dUTP -> PPi + 2 H+ + dUMP  (cytosol)
   Genes: KDHFCO_01010

22. XTP pyrophosphohydrolase (rxn01962_c0), EC 3.6.1.23, 3.6.1.9, 3.6.1.19
   H2O + XTP -> PPi + 2 H+ + XMP  (cytosol)
   Genes: KDHFCO_01010

23. Deamino-NAD+ nucleotidohydrolase (rxn02154_c0), EC 3.6.1.23, 3.6.1.9, 3.6.1.19
   H2O + Deamido-NAD -> 2 H+ + AMP + Nicotinate ribonucleotide  (cytosol)
   Genes: KDHFCO_01010

24. Dephospho-CoA nucleotidohydrolase (rxn02176_c0), EC 3.6.1.23, 3.6.1.9, 3.6.1.19
   H2O + Dephospho-CoA -> 2 H+ + AMP + Phosphopantetheine  (cytosol)
   Genes: KDHFCO_01010

25. ATP:dIDP phosphotransferase (rxn02517_c0), EC 2.7.4.6
   ATP + dIDP <-> ADP + dITP  (cytosol)
   Genes: KDHFCO_12245

26. 2'-Deoxyinosine-5'-triphosphate pyrophosphohydrolase (rxn02518_c0), EC 3.6.1.23, 3.6.1.9, 3.6.1.19
   H2O + dITP -> PPi + 2 H+ + dIMP  (cytosol)
   Genes: KDHFCO_01010

27. Dinucleotide nucleotidohydrolase (rxn05763_c0), EC 3.6.1.23, 3.6.1.9, 3.6.1.19
   H2O + Dinucleotide -> 2 Mononucleotide  (cytosol)
   Genes: KDHFCO_01010

28. inosine triphosphate pyrophosphatase (rxn11771_c0), EC 3.6.1.23, 3.6.1.9, 3.6.1.19
   H2O + 6-Thioinosine-5'-triphosphate -> PPi + H+ + 6-Thioinosine 5'-monophosphate  (cytosol)
   Genes: KDHFCO_01010

29. 2'-Deoxyguanosine 5'-triphosphate diphosphohydrolase (rxn01351_c0), EC 3.6.1.23, 3.6.1.9, 3.6.1.19
   H2O + dGTP -> PPi + 2 H+ + dGMP  (cytosol)
   Genes: KDHFCO_01010

30. ATP:(d)GMP phosphotransferase (rxn01509_c0), EC 2.7.4.8
   H+ + ATP + dGMP <-> ADP + dGDP  (cytosol)
   Genes: KDHFCO_11165

31. ATP:dGDP phosphotransferase (rxn01353_c0), EC 2.7.4.6
   ATP + dGDP <-> ADP + dGTP  (cytosol)
   Genes: KDHFCO_12245

Genes: KDHFCO_01010, KDHFCO_12245, KDHFCO_11165, KDHFCO_04125